KBase model GCF_000242635.2: Reactions with no subsystem (part 1 of 2)
Organism: Solitalea canadensis DSM 3403
216 reactions and 199 genes.

reaction | equation | compartment | EC | gene rule | PMID
FACOAL160(ISO) | ATP + CoA + fa6 → PPi + AMP + fa6coa | cytosol | 6.2.1.3 | SOLCA_RS08080 and SOLCA_RS17270 and SOLCA_RS15385 and SOLCA_RS15380 and SOLCA_RS03790 | -
isohexadecanoyl-1-acylglycerol-3-phosphate O-acyltransferase | fa6coa + 1-isohexadecanoyl-sn-glycerol 3-phosphate → CoA + H+ + 1,2-diisohexadecanoyl-sn-glycerol 3-phosphate | cytosol | 2.3.1.51 | SOLCA_RS18385 and SOLCA_RS10270 and SOLCA_RS16665 | -
isohexadecanoyl-phosphatidate cytidylyltransferase | CTP + 1,2-diisohexadecanoyl-sn-glycerol 3-phosphate ⇌ PPi + H+ + CDP-1,2-diisohexadecanoylglycerol | cytosol | 2.7.7.41 | SOLCA_RS19100 | -
isohexadecanoyl-CDPdiacylglycerol-serine O-phosphatidyltransferase | L-Serine + CDP-1,2-diisohexadecanoylglycerol → CMP + 2 H+ + Diisohexadecanoylphosphatidylserine | cytosol | 2.7.8.8 | SOLCA_RS11050 | -
isohexadecanoyl-phosphatidylserine decarboxylase | 2 H+ + Diisohexadecanoylphosphatidylserine ⇌ CO2 + Diisohexadecanoylphosphatidylethanolamine | cytosol | 4.1.1.65 | SOLCA_RS19110 | -
isohexadecanoyl-Diacylglycerol kinase | ATP + 1,2-Diisohexadecanoyl-sn-glycerol ⇌ ADP + 1,2-diisohexadecanoyl-sn-glycerol 3-phosphate | cytosol | 2.7.1.107 | SOLCA_RS10145 | -
isohexadecanoyl-glycerol-3-phosphate O-acyltransferase | Glycerol-3-phosphate + fa6coa → CoA + 1-isohexadecanoyl-sn-glycerol 3-phosphate | cytosol | 2.3.1.15 | SOLCA_RS11995 and SOLCA_RS15925 | -
14-methyl-pentadecanoyl-ACP:[acyl-carrier-protein] transferase | CoA + 2 H+ + 14-methyl-pentadecanoyl-ACP ⇌ fa6coa + ACP | cytosol | 2.3.1.0 | SOLCA_RS20990 | -
[Acyl-carrier-protein] acetyltransferase | CoA + Myristoyl-ACP ⇌ Myristoyl-CoA + ACP | cytosol | - | SOLCA_RS20990 | -
myristoyl-glycerol-3-phosphate O-acyltransferase | Glycerol-3-phosphate + Myristoyl-CoA → CoA + 1-tetradecanoyl-sn-glycerol 3-phosphate | cytosol | 2.3.1.15 | SOLCA_RS11995 and SOLCA_RS15925 | -
myristoyl-1-acylglycerol-3-phosphate O-acyltransferase | H+ + Myristoyl-CoA + 1-tetradecanoyl-sn-glycerol 3-phosphate → CoA + 1,2-ditetradecanoyl-sn-glycerol 3-phosphate | cytosol | 2.3.1.51 | SOLCA_RS18385 and SOLCA_RS10270 and SOLCA_RS16665 | -
stearyl-ACP:[acyl-carrier-protein] transferase | CoA + H+ + Octodecanoyl-ACP ⇌ strcoa + ACP | cytosol | 2.3.1.3 | SOLCA_RS20990 | -
stearoyl-1-acylglycerol-3-phosphate O-acyltransferase | H+ + strcoa + 1-octadecanoyl-sn-glycerol 3-phosphate → CoA + 1,2-dioctadecanoyl-sn-glycerol 3-phosphate | cytosol | 2.3.1.51 | SOLCA_RS18385 and SOLCA_RS10270 and SOLCA_RS16665 | -
13-methyl-tetra-decanoyl-ACP:[acyl-carrier-protein] transferase | CoA + 2 H+ + 13-methyl-tetra-decanoyl-ACP ⇌ fa3coa + ACP | cytosol | 2.3.1.0 | SOLCA_RS20990 | -
isopentadecanoyl-glycerol-3-phosphate O-acyltransferase | Glycerol-3-phosphate + fa3coa → CoA + 1-isopentadecanoyl-sn-glycerol 3-phosphate | cytosol | 2.3.1.15 | SOLCA_RS11995 and SOLCA_RS15925 | -
isopentadecanoyl-1-acylglycerol-3-phosphate O-acyltransferase | fa3coa + 1-isopentadecanoyl-sn-glycerol 3-phosphate → CoA + H+ + 1,2-diisopentadecanoyl-sn-glycerol 3-phosphate | cytosol | 2.3.1.51 | SOLCA_RS18385 and SOLCA_RS10270 and SOLCA_RS16665 | -
isopentadecanoyl-Diacylglycerol kinase | ATP + 1,2-Diisopentadecanoyl-sn-glycerol ⇌ ADP + 1,2-diisopentadecanoyl-sn-glycerol 3-phosphate | cytosol | 2.7.1.107 | SOLCA_RS10145 | -
isopentadecanoyl-phosphatidate cytidylyltransferase | CTP + 1,2-diisopentadecanoyl-sn-glycerol 3-phosphate ⇌ PPi + H+ + CDP-1,2-diisopentadecanoylglycerol | cytosol | 2.7.7.41 | SOLCA_RS19100 | -
isopentadecanoyl-CDPdiacylglycerol-serine O-phosphatidyltransferase | L-Serine + CDP-1,2-diisopentadecanoylglycerol → CMP + 2 H+ + Diisopentadecanoylphosphatidylserine | cytosol | 2.7.8.8 | SOLCA_RS11050 | -
isopentadecanoyl-phosphatidylserine decarboxylase | 2 H+ + Diisopentadecanoylphosphatidylserine ⇌ CO2 + Diisopentadecanoylphosphatidylethanolamine | cytosol | 4.1.1.65 | SOLCA_RS19110 | -
2-methylbutanoyl-CoA:[acyl-carrier-protein] transferase | 2-Methylbutyryl-CoA + ACP ⇌ CoA + H+ + 2-methylbutyryl-ACP | cytosol | 2.3.1.0 | SOLCA_RS20990 | -
4-methyl-3-oxo-hexanoyl-ACP:malonyl-[acyl-carrier-protein] C-acyltransferase (decarboxylating) | Malonyl-acyl-carrierprotein- + 2-methylbutyryl-ACP → CO2 + ACP + 4-methyl-3-oxo-hexanoyl-ACP | cytosol | 2.3.1.0 | SOLCA_RS08500 and SOLCA_RS17735 and SOLCA_RS17740 and SOLCA_RS16675 and SOLCA_RS15920 | -
2-methylpropionyl-CoA:[acyl-carrier-protein] transferase | Isobutyryl-CoA + ACP ⇌ CoA + H+ + isobutyryl-ACP | cytosol | 2.3.1.0 | SOLCA_RS20990 | -
2-methylpropionyl-ACP:malonyl-[acyl-carrier-protein] C-acyltransferase (decarboxylating) | Malonyl-acyl-carrierprotein- + isobutyryl-ACP → CO2 + ACP + 4-methyl-3-oxo-pentanoyl-ACP | cytosol | 2.3.1.0 | SOLCA_RS08500 and SOLCA_RS17740 and SOLCA_RS17735 and SOLCA_RS16675 and SOLCA_RS15920 | -
14-methyl-hexa-decanoyl-ACP:[acyl-carrier-protein] transferase | CoA + 2 H+ + 14-methyl-hexa-decanoyl-ACP ⇌ fa12coa + ACP | cytosol | 2.3.1.0 | SOLCA_RS20990 | -
anteisoheptadecanoyl-1-acylglycerol-3-phosphate O-acyltransferase | fa12coa + 1-anteisoheptadecanoyl-sn-glycerol 3-phosphate → CoA + H+ + 1,2-dianteisoheptadecanoyl-sn-glycerol 3-phosphate | cytosol | 2.3.1.51 | SOLCA_RS18385 and SOLCA_RS10270 and SOLCA_RS16665 | -
anteisoheptadecanoyl-Diacylglycerol kinase | ATP + 1,2-Dianteisoheptadecanoyl-sn-glycerol ⇌ ADP + 1,2-dianteisoheptadecanoyl-sn-glycerol 3-phosphate | cytosol | 2.7.1.107 | SOLCA_RS10145 | -
anteisoheptadecanoyl-phosphatidate cytidylyltransferase | CTP + 1,2-dianteisoheptadecanoyl-sn-glycerol 3-phosphate ⇌ PPi + H+ + CDP-1,2-dianteisoheptadecanoylglycerol | cytosol | 2.7.7.41 | SOLCA_RS19100 | -
anteisoheptadecanoyl-CDPdiacylglycerol-serine O-phosphatidyltransferase | L-Serine + CDP-1,2-dianteisoheptadecanoylglycerol → CMP + 2 H+ + Dianteisoheptadecanoylphosphatidylserine | cytosol | 2.7.8.8 | SOLCA_RS11050 | -
anteisoheptadecanoyl-phosphatidylserine decarboxylase | 2 H+ + Dianteisoheptadecanoylphosphatidylserine ⇌ CO2 + Dianteisoheptadecanoylphosphatidylethanolamine | cytosol | 4.1.1.65 | SOLCA_RS19110 | -
GramNegativeBiomass auto biomass | 35.5403 H2O + 40.1102 ATP + 0.00309647 NAD + 0.00309647 NADP + 0.00309647 CoA + 0.00309647 FAD + 0.00309647 Pyridoxal phosphate + 0.00309647 S-Adenosyl-L-methionine + 0.219088 L-Glutamate + 0.00309647 Heme + 0.00309647 Mn2+ + 0.50987 Glycine + 0.00309647 Zn2+ + 0.427934 L-Alanine + 0.135407 GTP + 0.285438 L-Lysine + 0.200831 L-Aspartate + 0.00309647 GSH + 0.00309647 Sulfate + 0.246697 L-Arginine + 0.0841036 CTP + 0.219088 L-Glutamine + 0.179456 L-Serine + 0.00309647 TPP + 0.00309647 Cu2+ + 0.127801 L-Methionine + 0.0908319 UTP + 0.00309647 Ca2+ + 0.0472019 L-Tryptophan + 0.154519 L-Phenylalanine + 0.120677 L-Tyrosine + 0.0761465 L-Cysteine + 0.00309647 Tetrahydrofolate + 0.00309647 Cl- + 0.375389 L-Leucine + 0.0200926 dATP + 0.00309647 Putrescine + 0.0792636 L-Histidine + 0.184355 L-Proline + 0.200831 L-Asparagine + 0.00309647 Co2+ + 0.352233 L-Valine + 0.211073 L-Threonine + 0.00309647 Calomide + 0.00309647 10-Formyltetrahydrofolate + 0.00309647 K+ + 0.00309647 Riboflavin + 0.011953 dGTP + 0.00309647 Mg + 0.00309647 Spermidine + 0.241799 L-Isoleucine + 0.00309647 5-Methyltetrahydrofolate + 0.011953 dCTP + 0.0200926 TTP + 0.00309647 Siroheme + 0.0250106 Bactoprenyl diphosphate + 0.00309647 Fe2+ + 0.00309647 fe3 + 0.00309647 ACP + 0.00309647 2-Demethylmenaquinone 8 + 0.0250106 core oligosaccharide lipid A + 0.00309647 Menaquinone 8 + 0.010648 phosphatidylethanolamine dioctadecanoyl + 0.010648 Phosphatidylglycerol dioctadecanoyl + 0.00309647 Ubiquinone-8 + 0.0250106 Peptidoglycan polymer (n subunits) + 0.010648 Diisoheptadecanoylphosphatidylethanolamine + 0.010648 Dianteisoheptadecanoylphosphatidylethanolamine + 0.010648 Diisoheptadecanoylphosphatidylglycerol + 0.010648 Dianteisoheptadecanoylphosphatidylglycerol + 0.010648 Stearoylcardiolipin (B. subtilis) + 0.010648 Isoheptadecanoylcardiolipin (B. subtilis) + 0.010648 Anteisoheptadecanoylcardiolipin (B. subtilis) + Protein biosynthesis + DNA replication + RNA transcription → 40 ADP + 39.9969 Phosphate + 0.484609 PPi + 40 H+ + 0.00309647 Dimethylbenzimidazole + 0.00309647 Cobinamide + Biomass + 0.00309647 apo-ACP + 0.0250106 Peptidoglycan polymer (n-1 subunits) | cytosol | - | - | -
Peptidoglycan subunit synthesis | Undecaprenyl-diphospho-N-acetylmuramoyl--N-acetylglucosamine-L-ala-D-glu-meso-2-6-diaminopimeloyl-D-ala-D-ala + Peptidoglycan polymer (n-1 subunits) ⇌ Bactoprenyl diphosphate + Peptidoglycan polymer (n subunits) | cytosol | - | SOLCA_RS06820 and SOLCA_RS05870 and SOLCA_RS16175 | -
anteisoheptadecanoyl-CDPdiacylglycerol:sn-glycerol-3-phosphate 3-phosphatidyltransferase | Glycerol-3-phosphate + CDP-1,2-dianteisoheptadecanoylglycerol → CMP + Dianteisoheptadecanoylphosphatidylglycerophosphate | cytosol | 2.7.8.5 | - | -
anteisoheptadecanoyl-Phosphatidylglycerophosphate phosphohydrolase | H2O + Dianteisoheptadecanoylphosphatidylglycerophosphate → Phosphate + H+ + Dianteisoheptadecanoylphosphatidylglycerol | cytosol | 3.1.3.27 | - | -
anteisoheptadecanoyl-cardiolipin synthase | 2 Dianteisoheptadecanoylphosphatidylglycerol ⇌ Glycerol + Anteisoheptadecanoylcardiolipin (B. subtilis) | cytosol | - | SOLCA_RS07260 and SOLCA_RS21725 | -
stearoyl-cardiolipin synthase | 2 Phosphatidylglycerol dioctadecanoyl ⇌ Glycerol + Stearoylcardiolipin (B. subtilis) | cytosol | - | SOLCA_RS07260 and SOLCA_RS21725 | -
isoheptadecanoyl-cardiolipin synthase | 2 Diisoheptadecanoylphosphatidylglycerol ⇌ Glycerol + Isoheptadecanoylcardiolipin (B. subtilis) | cytosol | - | SOLCA_RS07260 and SOLCA_RS21725 | -
myristoyl-cardiolipin synthase | 2 Phosphatidylglycerol ditetradecanoyl ⇌ Glycerol + Myristoylcardiolipin (B. subtilis) | cytosol | - | SOLCA_RS07260 and SOLCA_RS21725 | -
isohexadecanoyl-cardiolipin synthase | 2 Diisohexadecanoylphosphatidylglycerol ⇌ Glycerol + Isohexadecanoylcardiolipin (B. subtilis) | cytosol | - | SOLCA_RS07260 and SOLCA_RS21725 | -
isopentadecanoyl-cardiolipin synthase | 2 Diisopentadecanoylphosphatidylglycerol ⇌ Glycerol + Isopentadecanoylcardiolipin (B. subtilis) | cytosol | - | SOLCA_RS07260 and SOLCA_RS21725 | -
palmitoyl-cardiolipin synthase | 2 Phosphatidylglycerol dihexadecanoyl ⇌ Glycerol + Palmitoylcardiolipin (B. subtilis) | cytosol | - | SOLCA_RS07260 and SOLCA_RS21725 | -
isotetradecanoyl-cardiolipin synthase | 2 Diisotetradecanoylphosphatidylglycerol ⇌ Glycerol + Isotetradecanoylcardiolipin (B. subtilis) | cytosol | - | SOLCA_RS07260 and SOLCA_RS21725 | -
anteisopentadecanoyl-cardiolipin synthase | 2 Dianteisopentadecanoylphosphatidylglycerol ⇌ Glycerol + Anteisopentadecanoylcardiolipin (B. subtilis) | cytosol | - | SOLCA_RS07260 and SOLCA_RS21725 | -
anteisoheptadecanoyl-glycerol-3-phosphate O-acyltransferase | Glycerol-3-phosphate + fa12coa → CoA + 1-anteisoheptadecanoyl-sn-glycerol 3-phosphate | cytosol | 2.3.1.15 | SOLCA_RS11995 and SOLCA_RS15925 | -
12-methyl-tetra-decanoyl-ACP:[acyl-carrier-protein] transferase | CoA + 2 H+ + 12-methyl-tetra-decanoyl-ACP ⇌ fa4coa + ACP | cytosol | 2.3.1.0 | SOLCA_RS20990 | -
anteisopentadecanoyl-glycerol-3-phosphate O-acyltransferase | Glycerol-3-phosphate + fa4coa → CoA + 1-anteisopentadecanoyl-sn-glycerol 3-phosphate | cytosol | 2.3.1.15 | SOLCA_RS11995 and SOLCA_RS15925 | -
anteisopentadecanoyl-1-acylglycerol-3-phosphate O-acyltransferase | fa4coa + 1-anteisopentadecanoyl-sn-glycerol 3-phosphate → CoA + H+ + 1,2-dianteisopentadecanoyl-sn-glycerol 3-phosphate | cytosol | 2.3.1.51 | SOLCA_RS18385 and SOLCA_RS10270 and SOLCA_RS16665 | -
anteisopentadecanoyl-phosphatidate cytidylyltransferase | CTP + 1,2-dianteisopentadecanoyl-sn-glycerol 3-phosphate ⇌ PPi + H+ + CDP-1,2-dianteisopentadecanoylglycerol | cytosol | 2.7.7.41 | SOLCA_RS19100 | -
anteisopentadecanoyl-CDPdiacylglycerol-serine O-phosphatidyltransferase | L-Serine + CDP-1,2-dianteisopentadecanoylglycerol → CMP + 2 H+ + Dianteisopentadecanoylphosphatidylserine | cytosol | 2.7.8.8 | SOLCA_RS11050 | -
anteisopentadecanoyl-phosphatidylserine decarboxylase | 2 H+ + Dianteisopentadecanoylphosphatidylserine ⇌ CO2 + Dianteisopentadecanoylphosphatidylethanolamine | cytosol | 4.1.1.65 | SOLCA_RS19110 | -
anteisopentadecanoyl-Diacylglycerol kinase | ATP + 1,2-Dianteisopentadecanoyl-sn-glycerol ⇌ ADP + 1,2-dianteisopentadecanoyl-sn-glycerol 3-phosphate | cytosol | 2.7.1.107 | SOLCA_RS10145 | -
12-methyl-tridecanoyl-ACP:[acyl-carrier-protein] transferase | CoA + 2 H+ + 12-methyl-tridecanoyl-ACP ⇌ fa1coa + ACP | cytosol | 2.3.1.0 | SOLCA_RS20990 | -
isotetradecanoyl-1-acylglycerol-3-phosphate O-acyltransferase | fa1coa + 1-isotetradecanoyl-sn-glycerol 3-phosphate → CoA + H+ + 1,2-diisotetradecanoyl-sn-glycerol 3-phosphate | cytosol | 2.3.1.51 | SOLCA_RS18385 and SOLCA_RS10270 and SOLCA_RS16665 | -
isotetradecanoyl-phosphatidate cytidylyltransferase | CTP + 1,2-diisotetradecanoyl-sn-glycerol 3-phosphate ⇌ PPi + H+ + CDP-1,2-diisotetradecanoylglycerol | cytosol | 2.7.7.41 | SOLCA_RS19100 | -
isotetradecanoyl-CDPdiacylglycerol-serine O-phosphatidyltransferase | L-Serine + CDP-1,2-diisotetradecanoylglycerol → CMP + 2 H+ + Diisotetradecanoylphosphatidylserine | cytosol | 2.7.8.8 | SOLCA_RS11050 | -
isotetradecanoyl-phosphatidylserine decarboxylase | 2 H+ + Diisotetradecanoylphosphatidylserine ⇌ CO2 + Diisotetradecanoylphosphatidylethanolamine | cytosol | 4.1.1.65 | SOLCA_RS19110 | -
isotetradecanoyl-Diacylglycerol kinase | ATP + 1,2-Diisotetradecanoyl-sn-glycerol ⇌ ADP + 1,2-diisotetradecanoyl-sn-glycerol 3-phosphate | cytosol | 2.7.1.107 | SOLCA_RS10145 | -
isotetradecanoyl-glycerol-3-phosphate O-acyltransferase | Glycerol-3-phosphate + fa1coa → CoA + 1-isotetradecanoyl-sn-glycerol 3-phosphate | cytosol | 2.3.1.15 | SOLCA_RS11995 and SOLCA_RS15925 | -
15-methyl-hexa-decanoyl-ACP:[acyl-carrier-protein] transferase | CoA + 2 H+ + 15-methyl-hexa-decanoyl-ACP ⇌ fa11coa + ACP | cytosol | 2.3.1.0 | SOLCA_RS20990 | -
isoheptadecanoyl-glycerol-3-phosphate O-acyltransferase | Glycerol-3-phosphate + fa11coa → CoA + 1-isoheptadecanoyl-sn-glycerol 3-phosphate | cytosol | 2.3.1.15 | SOLCA_RS11995 and SOLCA_RS15925 | -
isoheptadecanoyl-1-acylglycerol-3-phosphate O-acyltransferase | fa11coa + 1-isoheptadecanoyl-sn-glycerol 3-phosphate → CoA + H+ + 1,2-diisoheptadecanoyl-sn-glycerol 3-phosphate | cytosol | 2.3.1.51 | SOLCA_RS18385 and SOLCA_RS10270 and SOLCA_RS16665 | -
isoheptadecanoyl-Diacylglycerol kinase | ATP + 1,2-Diisoheptadecanoyl-sn-glycerol ⇌ ADP + 1,2-diisoheptadecanoyl-sn-glycerol 3-phosphate | cytosol | 2.7.1.107 | SOLCA_RS10145 | -
isoheptadecanoyl-phosphatidate cytidylyltransferase | CTP + 1,2-diisoheptadecanoyl-sn-glycerol 3-phosphate ⇌ PPi + H+ + CDP-1,2-diisoheptadecanoylglycerol | cytosol | 2.7.7.41 | SOLCA_RS19100 | -
isoheptadecanoyl-CDPdiacylglycerol-serine O-phosphatidyltransferase | L-Serine + CDP-1,2-diisoheptadecanoylglycerol → CMP + 2 H+ + Diisoheptadecanoylphosphatidylserine | cytosol | 2.7.8.8 | SOLCA_RS11050 | -
isoheptadecanoyl-phosphatidylserine decarboxylase | 2 H+ + Diisoheptadecanoylphosphatidylserine ⇌ CO2 + Diisoheptadecanoylphosphatidylethanolamine | cytosol | 4.1.1.65 | SOLCA_RS19110 | -
isoheptadecanoyl-CDPdiacylglycerol:sn-glycerol-3-phosphate 3-phosphatidyltransferase | Glycerol-3-phosphate + CDP-1,2-diisoheptadecanoylglycerol → CMP + Diisoheptadecanoylphosphatidylglycerophosphate | cytosol | 2.7.8.5 | - | -
isoheptadecanoyl-Phosphatidylglycerophosphate phosphohydrolase | H2O + Diisoheptadecanoylphosphatidylglycerophosphate → Phosphate + H+ + Diisoheptadecanoylphosphatidylglycerol | cytosol | 3.1.3.27 | - | -
3-methylbutanoyl-CoA:[acyl-carrier-protein] transferase | Isovaleryl-CoA + ACP ⇌ CoA + H+ + isovaleryl-ACP | cytosol | 2.3.1.0 | SOLCA_RS20990 | -
3-methylbutanoyl-ACP:malonyl-[acyl-carrier-protein] C-acyltransferase (decarboxylating) | Malonyl-acyl-carrierprotein- + isovaleryl-ACP → CO2 + ACP + 5-methyl-3-oxo-hexanoyl-ACP | cytosol | 2.3.1.0 | SOLCA_RS08500 and SOLCA_RS17740 and SOLCA_RS17735 and SOLCA_RS16675 and SOLCA_RS15920 | -
5-methyl-3-oxo-hexanoyl-ACP:NADP+ oxidoreductase | NADPH + H+ + 5-methyl-3-oxo-hexanoyl-ACP ⇌ NADP + 5-methyl-3-hydroxy-hexanoyl-ACP | cytosol | 1.1.1.0 | SOLCA_RS21570 and SOLCA_RS14335 and SOLCA_RS11340 and SOLCA_RS16290 and SOLCA_RS01890 and SOLCA_RS10300 and SOLCA_RS01395 | -
5-methyl-3-hydroxy-hexanoyl-ACP hydro-lyase | 5-methyl-3-hydroxy-hexanoyl-ACP → H2O + 5-methyl-trans-hex-2-enoyl-ACP | cytosol | 4.2.1.0 | - | -
5-methyl-trans-hex-2-enoyl-ACP:NAD+ oxidoreductase (A-specific) | NADH + H+ + 5-methyl-trans-hex-2-enoyl-ACP → NAD + 5-methyl-hexanoyl-ACP | cytosol | 1.3.1.0 | SOLCA_RS00130 | -
5-methyl-hexanoyl-ACP:malonyl-[acyl-carrier-protein] C-acyltransferase (decarboxylating) | Malonyl-acyl-carrierprotein- + 5-methyl-hexanoyl-ACP → CO2 + ACP + 7-methyl-3-oxo-octanoyl-ACP | cytosol | 2.3.1.0 | SOLCA_RS17740 and SOLCA_RS17735 and SOLCA_RS08500 and SOLCA_RS16675 and SOLCA_RS15920 | -
7-methyl-3-oxo-octanoyl-ACP:NADP+ oxidoreductase | NADPH + H+ + 7-methyl-3-oxo-octanoyl-ACP ⇌ NADP + 7-methyl-3-hydroxy-octanoyl-ACP | cytosol | 1.1.1.0 | SOLCA_RS21570 and SOLCA_RS14335 and SOLCA_RS16290 and SOLCA_RS11340 and SOLCA_RS01890 and SOLCA_RS10300 and SOLCA_RS01395 | -
7-methyl-3-hydroxy-octanoyl-ACP hydro-lyase | 7-methyl-3-hydroxy-octanoyl-ACP → H2O + 7-methyl-trans-oct-2-enoyl-ACP | cytosol | 4.2.1.0 | - | -
7-methyl-trans-oct-2-enoyl-ACP:NAD+ oxidoreductase (A-specific) | NADH + H+ + 7-methyl-trans-oct-2-enoyl-ACP → NAD + 7-methyl-octanoyl-ACP | cytosol | 1.3.1.0 | SOLCA_RS00130 | -
7-methyl-octanoyl-ACP:malonyl-[acyl-carrier-protein] C-acyltransferase (decarboxylating) | Malonyl-acyl-carrierprotein- + 7-methyl-octanoyl-ACP → CO2 + ACP + 9-methyl-3-oxo-decanoyl-ACP | cytosol | 2.3.1.0 | SOLCA_RS08500 and SOLCA_RS17740 and SOLCA_RS17735 and SOLCA_RS16675 and SOLCA_RS15920 | -
9-methyl-3-oxo-decanoyl-ACP:NADP+ oxidoreductase | NADPH + H+ + 9-methyl-3-oxo-decanoyl-ACP ⇌ NADP + 9-methyl-3-hydroxy-decanoyl-ACP | cytosol | 1.1.1.0 | SOLCA_RS21570 and SOLCA_RS14335 and SOLCA_RS11340 and SOLCA_RS01890 and SOLCA_RS10300 and SOLCA_RS01395 and SOLCA_RS16290 | -
9-methyl-3-hydroxy-decanoyl-ACP hydro-lyase | 9-methyl-3-hydroxy-decanoyl-ACP → H2O + 9-methyl-trans-dec-2-enoyl-ACP | cytosol | 4.2.1.0 | - | -
9-methyl-trans-dec-2-enoyl-ACP:NAD+ oxidoreductase (A-specific) | NADH + H+ + 9-methyl-trans-dec-2-enoyl-ACP → NAD + 9-methyl-decanoyl-ACP | cytosol | 1.3.1.0 | SOLCA_RS00130 | -
9-methyl-decanoyl-ACP:malonyl-[acyl-carrier-protein] C-acyltransferase (decarboxylating) | Malonyl-acyl-carrierprotein- + 9-methyl-decanoyl-ACP → CO2 + ACP + 11-methyl-3-oxo-dodecanoyl-ACP | cytosol | 2.3.1.0 | SOLCA_RS08500 and SOLCA_RS17735 and SOLCA_RS17740 and SOLCA_RS16675 and SOLCA_RS15920 | -
11-methyl-3-oxo-dodecanoyl-ACP:NADP+ oxidoreductase | NADPH + H+ + 11-methyl-3-oxo-dodecanoyl-ACP ⇌ NADP + 11-methyl-3-hydroxy-dodecanoyl-ACP | cytosol | 1.1.1.0 | SOLCA_RS21570 and SOLCA_RS14335 and SOLCA_RS16290 and SOLCA_RS11340 and SOLCA_RS01890 and SOLCA_RS10300 and SOLCA_RS01395 | -
11-methyl-3-hydroxy-dodecanoyl-ACP hydro-lyase | 11-methyl-3-hydroxy-dodecanoyl-ACP → H2O + 11-methyl-trans-dodec-2-enoyl-ACP | cytosol | 4.2.1.0 | - | -
11-methyl-trans-dodec-2-enoyl-ACP:NAD+ oxidoreductase (A-specific) | NADH + H+ + 11-methyl-trans-dodec-2-enoyl-ACP → NAD + 11-methyl-dodecanoyl-ACP | cytosol | 1.3.1.0 | SOLCA_RS00130 | -
11-methyl-dodecanoyl-ACP:malonyl-[acyl-carrier-protein] C-acyltransferase (decarboxylating) | Malonyl-acyl-carrierprotein- + 11-methyl-dodecanoyl-ACP → CO2 + ACP + 13-methyl-3-oxo-tetra-decanoyl-ACP | cytosol | 2.3.1.0 | SOLCA_RS17740 and SOLCA_RS17735 and SOLCA_RS08500 and SOLCA_RS16675 and SOLCA_RS15920 | -
13-methyl-3-oxo-tetra-decanoyl-ACP:NADP+ oxidoreductase | NADPH + H+ + 13-methyl-3-oxo-tetra-decanoyl-ACP ⇌ NADP + 13-methyl-3-hydroxy-tetra-decanoyl-ACP | cytosol | 1.1.1.0 | SOLCA_RS21570 and SOLCA_RS14335 and SOLCA_RS11340 and SOLCA_RS01890 and SOLCA_RS10300 and SOLCA_RS01395 and SOLCA_RS16290 | -
13-methyl-3-hydroxy-tetra-decanoyl-ACP hydro-lyase | 13-methyl-3-hydroxy-tetra-decanoyl-ACP → H2O + 13-methyl-trans-tetra-dec-2-enoyl-ACP | cytosol | 4.2.1.0 | - | -
13-methyl-trans-tetra-dec-2-enoyl-ACP:NAD+ oxidoreductase (A-specific) | NADH + H+ + 13-methyl-trans-tetra-dec-2-enoyl-ACP → NAD + 13-methyl-tetra-decanoyl-ACP | cytosol | 1.3.1.0 | SOLCA_RS00130 | -
13-methyl-tetra-decanoyl-ACP:malonyl-[acyl-carrier-protein] C-acyltransferase (decarboxylating) | Malonyl-acyl-carrierprotein- + 13-methyl-tetra-decanoyl-ACP → CO2 + ACP + 15-methyl-3-oxo-hexa-decanoyl-ACP | cytosol | 2.3.1.0 | SOLCA_RS17740 and SOLCA_RS17735 and SOLCA_RS08500 and SOLCA_RS16675 and SOLCA_RS15920 | -
15-methyl-3-oxo-hexa-decanoyl-ACP:NADP+ oxidoreductase | NADPH + H+ + 15-methyl-3-oxo-hexa-decanoyl-ACP ⇌ NADP + 15-methyl-3-hydroxy-hexa-decanoyl-ACP | cytosol | 1.1.1.0 | SOLCA_RS21570 and SOLCA_RS14335 and SOLCA_RS11340 and SOLCA_RS16290 and SOLCA_RS01890 and SOLCA_RS10300 and SOLCA_RS01395 | -
15-methyl-3-hydroxy-hexa-decanoyl-ACP hydro-lyase | 15-methyl-3-hydroxy-hexa-decanoyl-ACP → H2O + 15-methyl-trans-hexa-dec-2-enoyl-ACP | cytosol | 4.2.1.0 | - | -
15-methyl-trans-hexa-dec-2-enoyl-ACP:NAD+ oxidoreductase (A-specific) | NADH + H+ + 15-methyl-trans-hexa-dec-2-enoyl-ACP → NAD + 15-methyl-hexa-decanoyl-ACP | cytosol | 1.3.1.0 | SOLCA_RS00130 | -
4-methyl-3-oxo-pentanoyl-ACP:NADP+ oxidoreductase | NADPH + H+ + 4-methyl-3-oxo-pentanoyl-ACP ⇌ NADP + 4-methyl-3-hydroxy-pentanoyl-ACP | cytosol | 1.1.1.0 | SOLCA_RS21570 and SOLCA_RS14335 and SOLCA_RS11340 and SOLCA_RS16290 and SOLCA_RS01890 and SOLCA_RS10300 and SOLCA_RS01395 | -
4-methyl-3-oxo-hexanoyl-ACP:NADP+ oxidoreductase | NADPH + H+ + 4-methyl-3-oxo-hexanoyl-ACP ⇌ NADP + 4-methyl-3-hydroxy-hexanoyl-ACP | cytosol | 1.1.1.0 | SOLCA_RS21570 and SOLCA_RS14335 and SOLCA_RS11340 and SOLCA_RS16290 and SOLCA_RS01890 and SOLCA_RS10300 and SOLCA_RS01395 | -
4-methyl-3-hydroxy-hexanoyl-ACP hydro-lyase | 4-methyl-3-hydroxy-hexanoyl-ACP → H2O + 4-methyl-trans-hex-2-enoyl-ACP | cytosol | 4.2.1.0 | - | -
4-methyl-trans-hex-2-enoyl-ACP:NAD+ oxidoreductase (A-specific) | NADH + H+ + 4-methyl-trans-hex-2-enoyl-ACP → NAD + 4-methyl-hexanoyl-ACP | cytosol | 1.3.1.0 | SOLCA_RS00130 | -
4-methyl-hexanoyl-ACP:malonyl-[acyl-carrier-protein] C-acyltransferase (decarboxylating) | Malonyl-acyl-carrierprotein- + 4-methyl-hexanoyl-ACP → CO2 + ACP + 6-methyl-3-oxo-octanoyl-ACP | cytosol | 2.3.1.0 | SOLCA_RS17740 and SOLCA_RS17735 and SOLCA_RS08500 and SOLCA_RS16675 and SOLCA_RS15920 | -
6-methyl-3-oxo-octanoyl-ACP:NADP+ oxidoreductase | NADPH + H+ + 6-methyl-3-oxo-octanoyl-ACP ⇌ NADP + 6-methyl-3-hydroxy-octanoyl-ACP | cytosol | 1.1.1.0 | SOLCA_RS21570 and SOLCA_RS14335 and SOLCA_RS11340 and SOLCA_RS16290 and SOLCA_RS01890 and SOLCA_RS10300 and SOLCA_RS01395 | -
6-methyl-3-hydroxy-octanoyl-ACP hydro-lyase | 6-methyl-3-hydroxy-octanoyl-ACP → H2O + 6-methyl-trans-oct-2-enoyl-ACP | cytosol | 4.2.1.0 | - | -
6-methyl-trans-oct-2-enoyl-ACP:NAD+ oxidoreductase (A-specific) | NADH + H+ + 6-methyl-trans-oct-2-enoyl-ACP → NAD + 6-methyl-octanoyl-ACP | cytosol | 1.3.1.0 | SOLCA_RS00130 | -
6-methyl-octanoyl-ACP:malonyl-[acyl-carrier-protein] C-acyltransferase (decarboxylating) | Malonyl-acyl-carrierprotein- + 6-methyl-octanoyl-ACP → CO2 + ACP + 8-methyl-3-oxo-decanoyl-ACP | cytosol | 2.3.1.0 | SOLCA_RS08500 and SOLCA_RS17735 and SOLCA_RS17740 and SOLCA_RS16675 and SOLCA_RS15920 | -
8-methyl-3-oxo-decanoyl-ACP:NADP+ oxidoreductase | NADPH + H+ + 8-methyl-3-oxo-decanoyl-ACP ⇌ NADP + 8-methyl-3-hydroxy-decanoyl-ACP | cytosol | 1.1.1.0 | SOLCA_RS21570 and SOLCA_RS14335 and SOLCA_RS11340 and SOLCA_RS16290 and SOLCA_RS01890 and SOLCA_RS10300 and SOLCA_RS01395 | -
8-methyl-3-hydroxy-decanoyl-ACP hydro-lyase | 8-methyl-3-hydroxy-decanoyl-ACP → H2O + 8-methyl-trans-dec-2-enoyl-ACP | cytosol | 4.2.1.0 | - | -